One subsystem of AGORA2 Citrobacter freundii GTC 09629, a genome-scale metabolic model of Citrobacter freundii GTC 09629, version 2.01: 19 reactions and 27 genes.

1. ATP phosphoribosyltransferase, EC 2.4.2.17
   ATP + 5-Phospho-alpha-D-ribose 1-diphosphate → Diphosphate + 1-(5-Phosphoribosyl)-ATP  (cytosol)
   Genes: 1297584.3.2942_1.peg

2. phosphoribosyl-ATP pyrophosphatase, EC 3.6.1.31
   H2O + 1-(5-Phosphoribosyl)-ATP → H+ + Diphosphate + 1-(5-Phosphoribosyl)-AMP  (cytosol)
   Genes: 1297584.3.2935_5_4.peg

3. phosphoribosyl-AMP cyclohydrolase, EC 3.5.4.19
   H2O + 1-(5-Phosphoribosyl)-AMP → 1-(5-Phosphoribosyl)-5-[(5-phosphoribosylamino)methylideneamino]imidazole-4-carboxamide  (cytosol)
   Genes: 1297584.3.2935_5_4.peg

4. 1-(5-phosphoribosyl)-5-[(5-phosphoribosylamino)methylideneamino)imidazole-4-carboxamide isomerase, EC 5.3.1.16
   1-(5-Phosphoribosyl)-5-[(5-phosphoribosylamino)methylideneamino]imidazole-4-carboxamide ⇌ 5-[(5-phospho-1-deoxyribulos-1-ylamino)methylideneamino]-1-(5-phosphoribosyl)imidazole-4-carboxamide  (cytosol)
   Genes: 1297584.3.2937_6.peg

5. Imidazole-glycerol-3-phosphate synthase, EC 2.4.2.-
   L-glutamine + 5-[(5-phospho-1-deoxyribulos-1-ylamino)methylideneamino]-1-(5-phosphoribosyl)imidazole-4-carboxamide → 5-Amino-1-(5-Phospho-D-ribosyl)imidazole-4-carboxamide + D-erythro-1-(Imidazol-4-yl)glycerol 3-phosphate + L-glutamate + H+  (cytosol)
   Genes: 1297584.3.2938_7.peg

6. imidazoleglycerol-phosphate dehydratase, EC 4.2.1.19
   D-erythro-1-(Imidazol-4-yl)glycerol 3-phosphate → H2O + 3-(Imidazol-4-yl)-2-oxopropyl phosphate  (cytosol)
   Genes: 1297584.3.2939_11_8.peg

7. Histidinol-phosphate aminotransferase (EC 2.6.1.9)
   2-Oxoglutarate + L-Histidinol phosphate ⇌ L-glutamate + 3-(Imidazol-4-yl)-2-oxopropyl phosphate  (cytosol)
   Genes: 1297584.3.2940_9.peg

8. histidinol-phosphatase, EC 3.1.3.15
   H2O + L-Histidinol phosphate → L-Histidinol + phosphate  (cytosol)
   Genes: 1297584.3.2939_11_8.peg

9. histidinol dehydrogenase, EC 1.1.1.23
   H2O + L-Histidinol + 2 NAD+ → 3 H+ + L-histidine + 2 NADH  (cytosol)
   Genes: 1297584.3.2941_15.peg

10. Histidase, EC 4.3.1.3
   L-histidine → Ammonium + Urocanate  (cytosol)
   Genes: H922_RS17635 or WP_003023063.1

11. Urocanase, EC 4.2.1.49
   H2O + Urocanate → 4-Imidazolone-5-propanoate  (cytosol)
   Genes: WP_003023061.1 or H922_RS17640

12. Imidazolonepropionase, EC 3.5.2.7
   4-Imidazolone-5-propanoate + H2O → N-Formimidoyl-L-glutamate + H+  (cytosol)
   Genes: WP_003023053.1 or H922_RS17655

13. formimidoylglutamase, EC 3.5.3.8
   N-Formimidoyl-L-glutamate + H2O + H+ → Formamide + L-glutamate  (cytosol)
   Genes: H922_RS17650 or H922_RS05345

14. Histidine Decarboxylase, EC 4.1.1.22, 4.1.1.28
   H+ + L-histidine → CO2 + Histamine  (cytosol)
   Genes: H922_RS10725 or WP_003028845.1

15. L-histidinol:NAD+ oxidoreductase
   L-Histidinol + NAD+ ⇌ H+ + L-Histidinal + NADH  (cytosol)
   Genes: (WP_003030159.1 or H922_RS09285) or (WP_003030159.1 or H922_RS09285)

16. L-histidinal:NAD+ oxidoreductase
   H2O + L-Histidinal + NAD+ → 2 H+ + L-histidine + NADH  (cytosol)
   Genes: (H922_RS09285 or WP_003030159.1) or (H922_RS09285 or WP_003030159.1)

17. Imidazole Acetaldeyde Dehydrogenase, EC 1.2.1.3
   H2O + imidazole-4-acetaldehyde + NAD+ → 2 H+ + imidazol-4-ylacetate + NADH  (cytosol)
   Genes: JMV71_RS06625 or WP_003024198.1 or WP_003030206.1 or WP_003020331.1 or gapA

18. iad[c] amidohydrolase, EC 3.5.1.4
   H2O + Indole-3-acetamide → indole-3-acetate + Ammonium  (cytosol)
   Genes: H922_RS06925

19. N-Formyl-L-aspartate amidohydrolase
   H2O + N-Formyl-L-aspartate ⇌ L-aspartate + Formate  (cytosol)
   Genes: H922_RS08145 or JMV71_RS15715

Genes: 1297584.3.2942_1.peg, H922_RS17650, H922_RS05345, H922_RS17635, WP_003023063.1, H922_RS10725, WP_003028845.1, 1297584.3.2941_15.peg, WP_003030159.1, H922_RS09285, 1297584.3.2939_11_8.peg, 1297584.3.2940_9.peg, 1297584.3.2938_7.peg, JMV71_RS06625, WP_003024198.1, WP_003030206.1, WP_003020331.1, gapA, H922_RS06925, WP_003023053.1, H922_RS17655, H922_RS08145, JMV71_RS15715, 1297584.3.2935_5_4.peg, 1297584.3.2937_6.peg, WP_003023061.1, H922_RS17640

Subsystem: Histidine metabolism